# Glycolysis / Gluconeogenesis - Phaeobacter sp. LSS9
KEGG pathway phq00010
Organism: Phaeobacter sp. LSS9 (Prokaryotes > Bacteria > Alphaproteobacteria > Phaeobacter)
Genes are placed on KEGG's reference pathway by orthology. The organism may not use every step.
Class: Metabolism > Carbohydrate metabolism

[Gluconeogenesis, oxaloacetate => fructose-6P (module M00003, complete in this genome)]
(1) Oxaloacetate => Phosphoenolpyruvate. ATP + Oxaloacetate <=> ADP + Phosphoenolpyruvate + CO2 (R00341, EC 4.1.1.49). Catalysed by phosphoenolpyruvate carboxykinase (ATP): D1820_10525.
(2) Phosphoenolpyruvate <=> 2-Phospho-D-glycerate. 2-Phospho-D-glycerate <=> Phosphoenolpyruvate + H2O (R00658, EC 4.2.1.11). Catalysed by enolase 1/2/3: D1820_01470.
(3) 2-Phospho-D-glycerate <=> 3-Phospho-D-glycerate (R01518, EC 5.4.2.11, 5.4.2.12). Catalysed by 2,3-bisphosphoglycerate-independent phosphoglycerate mutase: D1820_14230; 2,3-bisphosphoglycerate-dependent phosphoglycerate mutase: D1820_05685.
(4) 3-Phospho-D-glycerate <=> 3-Phospho-D-glyceroyl phosphate. ATP + 3-Phospho-D-glycerate <=> ADP + 3-Phospho-D-glyceroyl phosphate (R01512, EC 2.7.2.3). Catalysed by phosphoglycerate kinase: D1820_04720.
(5) 3-Phospho-D-glyceroyl phosphate <=> D-Glyceraldehyde 3-phosphate. D-Glyceraldehyde 3-phosphate + Orthophosphate + NAD+ <=> 3-Phospho-D-glyceroyl phosphate + NADH + H+ (R01061, EC 1.2.1.12). Catalysed by glyceraldehyde 3-phosphate dehydrogenase (phosphorylating): gap (D1820_04585), D1820_15865, gap (D1820_08450).
(6) D-Glyceraldehyde 3-phosphate <=> Glycerone phosphate (R01015, EC 5.3.1.1). Catalysed by triosephosphate isomerase (TIM): D1820_05785.
(7) Glycerone phosphate + D-Glyceraldehyde 3-phosphate <=> D-Fructose 1,6-bisphosphate. D-Fructose 1,6-bisphosphate <=> Glycerone phosphate + D-Glyceraldehyde 3-phosphate (R01068, EC 4.1.2.13). Catalysed by fructose-bisphosphate aldolase, class I: D1820_06850; fructose-bisphosphate aldolase, class II: D1820_16640.
(8) D-Fructose 1,6-bisphosphate => D-Fructose 6-phosphate. D-Fructose 1,6-bisphosphate + H2O <=> D-Fructose 6-phosphate + Orthophosphate (R00762, EC 3.1.3.11). Catalysed by fructose-1,6-bisphosphatase II / sedoheptulose-1,7-bisphosphatase: glpX (D1820_00095).

[Pyruvate oxidation, pyruvate => acetyl-CoA (module M00307, complete in this genome)]
(1) Pyruvate + Thiamin diphosphate => 2-(alpha-Hydroxyethyl)thiamine diphosphate. Pyruvate + Thiamin diphosphate <=> 2-(alpha-Hydroxyethyl)thiamine diphosphate + CO2 (R00014, EC 1.2.4.1). Catalysed by pyruvate dehydrogenase E1 component subunit alpha: pdhA (D1820_04730); pyruvate dehydrogenase E1 component subunit beta: D1820_04735; pyruvate dehydrogenase E1 component: D1820_04270.
(2) 2-(alpha-Hydroxyethyl)thiamine diphosphate + Enzyme N6-(lipoyl)lysine <=> [Dihydrolipoyllysine-residue acetyltransferase] S-acetyldihydrolipoyllysine + Thiamin diphosphate (R03270, EC 1.2.4.1). Catalysed by pyruvate dehydrogenase E1 component subunit alpha: pdhA; pyruvate dehydrogenase E1 component subunit beta: D1820_04735; pyruvate dehydrogenase E1 component: D1820_04270.
(3) [Dihydrolipoyllysine-residue acetyltransferase] S-acetyldihydrolipoyllysine <=> Acetyl-CoA + Enzyme N6-(dihydrolipoyl)lysine. Acetyl-CoA + Enzyme N6-(dihydrolipoyl)lysine <=> CoA + [Dihydrolipoyllysine-residue acetyltransferase] S-acetyldihydrolipoyllysine (R02569, EC 2.3.1.12). Catalysed by pyruvate dehydrogenase E2 component (dihydrolipoyllysine-residue acetyltransferase): D1820_04740.
* Alternative to steps 1-3: Pyruvate => Acetyl-CoA. Pyruvate + CoA + NAD+ <=> Acetyl-CoA + CO2 + NADH + H+ (R00209, EC 1.2.1.104). Catalysed by pyruvate dehydrogenase E1 component subunit alpha: pdhA; pyruvate dehydrogenase E1 component subunit beta: D1820_04735; pyruvate dehydrogenase E1 component: D1820_04270; dihydrolipoyl dehydrogenase: lpdA (D1820_04650), lpdA (D1820_14630), lpdA (D1820_18735); pyruvate dehydrogenase E2 component (dihydrolipoyllysine-residue acetyltransferase): D1820_04740.
(4) Enzyme N6-(dihydrolipoyl)lysine <=> Enzyme N6-(lipoyl)lysine. Enzyme N6-(dihydrolipoyl)lysine + NAD+ <=> Enzyme N6-(lipoyl)lysine + NADH + H+ (R07618, EC 1.8.1.4). Catalysed by dihydrolipoyl dehydrogenase: lpdA.

[Glycolysis (Embden-Meyerhof pathway), glucose => pyruvate (module M00001, partly present)]
(1) alpha-D-Glucose => alpha-D-Glucose 6-phosphate. ATP + alpha-D-Glucose <=> ADP + alpha-D-Glucose 6-phosphate (R01786, EC 2.7.1.2). Catalysed by glucokinase: D1820_15820.
(2) alpha-D-Glucose 6-phosphate <=> D-Fructose 6-phosphate (R13199, EC 5.3.1.9). Catalysed by glucose-6-phosphate isomerase: D1820_08690.
(3) D-Fructose 6-phosphate => D-Fructose 1,6-bisphosphate. Reaction R00756 or R05805. No gene is listed for this step.
(4) D-Fructose 1,6-bisphosphate <=> Glycerone phosphate + D-Glyceraldehyde 3-phosphate. Reaction R01068 (D1820_06850, D1820_16640), as in step 7 of module M00003.
(5) Glycerone phosphate <=> D-Glyceraldehyde 3-phosphate. Reaction R01015 (D1820_05785), as in step 6 of module M00003.
(6) D-Glyceraldehyde 3-phosphate <=> 3-Phospho-D-glyceroyl phosphate. Reaction R01061 (gap, D1820_15865), as in step 5 of module M00003.
(7) 3-Phospho-D-glyceroyl phosphate <=> 3-Phospho-D-glycerate. Reaction R01512 (D1820_04720), as in step 4 of module M00003.
(8) 3-Phospho-D-glycerate <=> 2-Phospho-D-glycerate. Reaction R01518 (D1820_14230, D1820_05685), as in step 3 of module M00003.
(9) 2-Phospho-D-glycerate <=> Phosphoenolpyruvate. Reaction R00658 (D1820_01470), as in step 2 of module M00003.
(10) Phosphoenolpyruvate => Pyruvate. ATP + Pyruvate <=> ADP + Phosphoenolpyruvate (R00200, EC 2.7.1.40). Catalysed by pyruvate kinase: pyk (D1820_16515).

[Further reactions]
* alpha-D-Glucose <=> beta-D-Glucose (R01602, EC 5.1.3.3). Catalysed by aldose 1-epimerase: D1820_18230.
* beta-D-Glucose => beta-D-Glucose 6-phosphate. ATP + beta-D-Glucose <=> ADP + beta-D-Glucose 6-phosphate (R01600, EC 2.7.1.2). Catalysed by glucokinase: D1820_15820.
* alpha-D-Glucose 6-phosphate <=> beta-D-Glucose 6-phosphate (R02739, EC 5.3.1.9). Catalysed by glucose-6-phosphate isomerase: D1820_08690.
* alpha-D-Glucose 6-phosphate <=> beta-D-Fructose 6-phosphate (R02740, EC 5.3.1.9). Catalysed by glucose-6-phosphate isomerase: D1820_08690.
* Pyruvate <=> Phosphoenolpyruvate. ATP + Pyruvate + Orthophosphate <=> AMP + Phosphoenolpyruvate + Diphosphate (R00206, EC 2.7.9.1). Catalysed by pyruvate, orthophosphate dikinase: D1820_16360.
* Acetate => Acetyl-CoA. ATP + Acetate + CoA <=> AMP + Diphosphate + Acetyl-CoA (R00235, EC 6.2.1.1). Catalysed by acetyl-CoA synthetase: D1820_00910, acs (D1820_02505).
* Acetaldehyde <=> Acetate. Acetaldehyde + NAD+ + H2O <=> Acetate + NADH + H+ (R00710, EC 1.2.1.3). Catalysed by aldehyde dehydrogenase (NAD+): D1820_18655, D1820_17380, D1820_13460, D1820_11195, D1820_11300, D1820_17775.
* Ethanol <=> Acetaldehyde. Ethanol + NAD+ <=> Acetaldehyde + NADH + H+ (R00754, EC 1.1.1.1). Catalysed by S-(hydroxymethyl)glutathione dehydrogenase / alcohol dehydrogenase: D1820_14105.
* D-Glucose 1-phosphate <=> alpha-D-Glucose 6-phosphate (R00959, EC 5.4.2.2). Catalysed by phosphomannomutase / phosphoglucomutase: D1820_07065.

[Modules complete in this genome]
* Glycolysis, core module involving three-carbon compounds (M00002)
* Gluconeogenesis, oxaloacetate => fructose-6P (M00003)
* Pyruvate oxidation, pyruvate => acetyl-CoA (M00307)
